One subsystem of E. coli iJR904 (bioasp/meneco-pp), a genome-scale metabolic model of an organism or community that the file does not name: 3 reactions.
The model file names no subsystems; reactions are grouped by the subsystem or pathway that their identifiers have in BiGG, VMH, KEGG or MetaCyc, so a group may be only a fragment of its pathway.

- Sn-Glycero-3-phosphocholine + H2O → Choline C5H14NO + H+ + Glycerol 3-phosphate in the cytosol. Glycerophosphodiester phosphodiesterase (Glycerophosphocholine) (EC 3.1.4.2, 3.1.4.46), no gene assigned.
- Glycerophosphoserine + H2O → H+ + ser-L + Glycerol 3-phosphate in the cytosol. Glycerophosphodiester phosphodiesterase (Glycerophosphoserine) (EC 3.1.4.46), no gene assigned.
- Glycerophosphoglycerol + H2O → H+ + Glycerol 3-phosphate + Glycerol in the cytosol. Glycerophosphodiester phosphodiesterase (Glycerophosphoglycerol) (EC 3.1.4.46), no gene assigned.

Subsystem: Glycerophospholipid metabolism